Murein Biosynthesis in an organism or community that the file does not name
Subsystem of GCF_017751225.1 (allons42/eBiota), a genome-scale metabolic model of an organism or community that the file does not name. It holds 12 reactions and 7 genes.
The model file names no subsystems; reactions are grouped by the subsystem or pathway that their identifiers have in BiGG, VMH, KEGG or MetaCyc, so a group may be only a fragment of its pathway.

- N-Acetyl-D-mannosamine + H2O + Phosphoenolpyruvate → N-Acetylneuraminate + Phosphate in the cytosol. N-Acetylneuraminate pyruvate-lyase (EC 2.5.1.56), encoded by WP_012670951.1.
- H2O + Two linked disacharide pentapeptide and tripeptide murein units (uncrosslinked, middle of chain) → D-Alanine + Two linked disacharide tetrapeptide and tripeptide murein units (uncrosslinked, middle of chain) in the periplasm. Murein D,D-carboxypeptidase (murein5p3p) (periplasm) (EC 3.4.16.4), no gene assigned.
- H2O + Two linked disacharide tetrapeptide and tripeptide murein units (uncrosslinked, middle of chain) → D-Alanine + Two linked disacharide tripeptide murein units (uncrosslinked, middle of chain) in the periplasm. Murein L,D-carboxypeptidase (murein4p3p) (periplasm) (EC 3.4.17.13), no gene assigned.
- 2 Undecaprenyl-diphospho-N-acetylmuramoyl-(N-acetylglucosamine)-L-ala-D-glu-meso-2,6-diaminopimeloyl-D-ala-D-ala [cytosol] → 2 H+ [cytosol] + 2 Undecaprenyl diphosphate [cytosol] + Two linked disacharide pentapeptide murein units (uncrosslinked, middle of chain) [periplasm]. Murein polymerizing transglycosylase, encoded by WP_012669893.1 or WP_012670287.1 or WP_012671091.1 or WP_012672062.1 or WP_020064072.1 or (WP_012672062.1 and WP_020064072.1).
- Two linked disacharide pentapeptide murein units (uncrosslinked, middle of chain) → D-Alanine + Two disacharide linked murein units, pentapeptide crosslinked tetrapeptide (A2pm->D-ala) (middle of chain) in the periplasm. Murein crosslinking transpeptidase 1A:(A2pm->D-ala) (periplasm), encoded by WP_012670317.1.
- H2O + Two disacharide linked murein units, pentapeptide crosslinked tetrapeptide (A2pm->D-ala) (middle of chain) → D-Alanine + Two disacharide linked murein units, tetrapeptide corsslinked tetrapeptide (A2pm->D-ala) (middle of chain) in the periplasm. Murein D,D-carboxypeptidase (murein5px4p) (periplasm) (EC 3.4.16.4), no gene assigned.
- H2O + Two disacharide linked murein units, pentapeptide crosslinked tetrapeptide (A2pm->D-ala) (middle of chain) → D-Alanyl-D-alanine + Two disacharide linked murein units, tripeptide crosslinked tetrapeptide (A2pm->D-ala) (middle of chain) in the periplasm. Murein L,D-carboxypeptidase (murein5px4p) (periplasm) (EC 3.4.17.13), no gene assigned.
- Two linked disacharide pentapeptide murein units (uncrosslinked, middle of chain) → D-Alanyl-D-alanine + Two disacharide linked murein units, pentapeptide corsslinked tripeptide (A2pm->A2pm) (middle of chain) in the periplasm. Murein crosslinking transpeptidase 1B:(A2pm->A2pm) (periplasm), encoded by WP_012670317.1.
- H2O + Two disacharide linked murein units, pentapeptide corsslinked tripeptide (A2pm->A2pm) (middle of chain) → D-Alanyl-D-alanine + Two disacharide linked murein units, tripeptide crosslinked tripeptide (A2pm->A2pm) (middle of chain) in the periplasm. Murein L,D-carboxypeptidase (murein5px3p) (periplasm) (EC 3.4.17.13), no gene assigned.
- Undecaprenyl-diphospho-N-acetylmuramoyl-(N-acetylglucosamine)-L-ala-D-glu-meso-2,6-diaminopimeloyl-D-ala-D-ala [cytosol] + Two linked disacharide pentapeptide murein units (uncrosslinked, middle of chain) [periplasm] → H+ [cytosol] + Undecaprenyl diphosphate [cytosol] + Three linked disacharide pentapeptide murein units (uncrosslinked, middle of chain) [periplasm]. Murein polymerizing transglycosylase 2 (three linked units), encoded by WP_012672062.1 or WP_020064072.1 or (WP_012672062.1 and WP_020064072.1).
- Three linked disacharide pentapeptide murein units (uncrosslinked, middle of chain) → 2 D-Alanine + Three disacharide linked murein units (pentapeptide crosslinked tetrapeptide (A2pm->D-ala) tetrapeptide corsslinked tetrapeptide (A2pm->D-ala)) (middle of chain) in the periplasm. Murein crosslinking transpeptidase 1A:(A2pm->D-ala) (periplasm), encoded by WP_012670317.1.
- H2O + Three disacharide linked murein units (pentapeptide crosslinked tetrapeptide (A2pm->D-ala) tetrapeptide corsslinked tetrapeptide (A2pm->D-ala)) (middle of chain) → D-Alanine + Three disacharide linked murein units (tetrapeptide crosslinked tetrapeptide (A2pm->D-ala) & tetrapeptide corsslinked tetrapeptide (A2pm->D-ala)) (middle of chain) in the periplasm. Murein D,D-carboxypeptidase (murein5px4px4p) (periplasm) (EC 3.4.16.4), no gene assigned.

Genes: WP_012670951.1, WP_012670317.1, WP_012669893.1, WP_012670287.1, WP_012671091.1, WP_012672062.1, WP_020064072.1